De Novo Triacylglycerol Biosynthesis TG(21:0/12:0/i-21:0) (SMP0102139, PW103179)

Organism: Mus musculus
Category: Metabolic

Summary:
A triglyceride (TG, triacylglycerol, TAG, or triacylglyceride) is an ester derived from glycerol and three fatty acids. Triglycerides are the main constituents of body fat in humans and other animals, as well as vegetable fat. They are also present in the blood to enable the bidirectional transference of adipose fat and blood glucose from the liver, and are a major component of human skin oils (Wikipedia). De novo biosynthesis of triglycerides is also known as the phosphatidic acid pathway, and it is mainly associated with the liver and adipose tissue. All membrane-localized enzymes are coloured dark green in the image. First, dihydroxyacetone phosphate (or glycerone phosphate) from glycolysis is used by the cytosolic enzyme glycerol-3-phosphate dehydrogenase [NAD(+)] to synthesize sn-glycerol 3-phosphate. Second, the mitochondrial outer membrane enzyme glycerol-3-phosphate acyltransferase esterifies an acyl-group to the sn-1 position of sn-glycerol 3-phosphate to form 1-acyl-sn-glycerol 3-phosphate (lysophosphatidic acid or LPA). The next three steps are localized to the endoplasmic reticulum membrane. The enzyme 1-acyl-sn-glycerol-3-phosphate acyltransferase converts LPA into phosphatidic acid (1,2-diacyl-sn-glycerol 3-phosphate) by esterifying an acyl-group to the sn-2 position of the glycerol backbone. Next, magnesium-dependent phosphatidate phosphatase catalyzes the conversion of phosphatidic acid into diacylglycerol. Last, the enzyme diacylglycerol O-acyltransferase synthesizes triacylglycerol from diacylglycerol and a fatty acyl-CoA.

Proteins:
Diacylglycerol O-acyltransferase 1 (Dgat1, Q9Z2A7); Glycerol-3-phosphate acyltransferase 1, mitochondrial (Gpam, Q61586); Phosphatidate phosphatase LPIN1 (Lpin1, Q91ZP3); 1-acyl-sn-glycerol-3-phosphate acyltransferase beta (Agpat2, Q8K3K7); Glycerol-3-phosphate dehydrogenase [NAD(+)], cytoplasmic (Gpd1, P13707)

Metabolites:
Coenzyme A; DG(21:0/12:0/0:0); Dihydroxyacetone phosphate; Glycerol 3-phosphate; Heneicosanoyl-CoA; Hydrogen Ion; Isoheneicosanoyl-CoA; LPA(21:0/0:0); Lauroyl-CoA; NAD; NADH; PA(21:0/12:0); Phosphate; TG(21:0/12:0/i-21:0); Water

Reactions and transport:
1. NADH + Dihydroxyacetone phosphate + Hydrogen Ion => NAD + Glycerol 3-phosphate; catalysed by Glycerol-3-phosphate dehydrogenase [NAD(+)], cytoplasmic (Gpd1)
2. Heneicosanoyl-CoA + Glycerol 3-phosphate => Coenzyme A + LPA(21:0/0:0); catalysed by Glycerol-3-phosphate acyltransferase 1, mitochondrial (Gpam)
3. Transport: LPA(21:0/0:0) [Mitochondrial Outer Membrane] => LPA(21:0/0:0) [Endoplasmic Reticulum Membrane]
4. LPA(21:0/0:0) + Lauroyl-CoA => Coenzyme A + PA(21:0/12:0); catalysed by 1-acyl-sn-glycerol-3-phosphate acyltransferase beta (Agpat2)
5. Water + PA(21:0/12:0) => DG(21:0/12:0/0:0) + Phosphate; catalysed by Phosphatidate phosphatase LPIN1 (Lpin1)
6. DG(21:0/12:0/0:0) + Isoheneicosanoyl-CoA => Coenzyme A + TG(21:0/12:0/i-21:0); catalysed by Diacylglycerol O-acyltransferase 1 (Dgat1)

Linked pathways:
Glycolysis via Dihydroxyacetone phosphate